Cysteine and methionine metabolism in Thermobispora bispora DSM 43833
Subsystem of KBase model GCF_000092645.1, a genome-scale metabolic model of Thermobispora bispora DSM 43833. It holds 10 reactions and 11 genes.
The model file names no subsystems; reactions are grouped by the subsystem or pathway that their identifiers have in BiGG, VMH, KEGG or MetaCyc, so a group may be only a fragment of its pathway.

1. S-Adenosyl-L-methionine:L-homocysteine S-methyltransferase, EC 2.1.1.10
   S-Adenosyl-L-methionine + Homocysteine → S-Adenosyl-homocysteine + L-Methionine + H+  (cytosol)
   Genes: TBIS_RS06585

2. S-Adenosyl-L-homocysteine hydrolase, EC 3.3.1.1
   H2O + S-Adenosyl-homocysteine ⇌ Homocysteine + Adenosine  (cytosol)
   Genes: TBIS_RS03820 and TBIS_RS03815

3. 5-Methyltetrahydrofolate:L-homocysteine S-methyltransferase, EC 2.1.1.13
   Homocysteine + 5-Methyltetrahydrofolate ⇌ L-Methionine + Tetrahydrofolate  (cytosol)
   Genes: TBIS_RS09190

4. ATP:L-methionine S-adenosyltransferase, EC 2.5.1.6
   H2O + ATP + L-Methionine → Phosphate + PPi + S-Adenosyl-L-methionine + H+  (cytosol)
   Genes: TBIS_RS06825

5. S-adenosyl-L-methionine carboxy-lyase [(5-deoxy-5-adenosyl)(3-aminopropyl)methylsulfonium-forming], EC 4.1.1.50
   S-Adenosyl-L-methionine + H+ → CO2 + S-Adenosylmethioninamine  (cytosol)

6. S-Adenosylmethioninamine:putrescine 3-aminopropyltransferase, EC 2.5.1.16
   Putrescine + S-Adenosylmethioninamine → H+ + 5-Methylthioadenosine + Spermidine  (cytosol)
   Genes: TBIS_RS13305

7. S-methyl-5'-thioadenosine:phosphate S-methyl-5-thio-alpha-D-ribosyl-transferase, EC 2.4.2.28
   Phosphate + 5-Methylthioadenosine ⇌ Adenine + methylthioribose-1-phosphate  (cytosol)
   Genes: TBIS_RS15865

8. L-methionine:oxidized-thioredoxin S-oxidoreductase, EC 1.8.4.13, 1.8.4.14
   H2O + L-Methionine + trdox ⇌ L-Methionine S-oxide + trdrd  (cytosol)
   Genes: TBIS_RS01500

9. O3-acetyl-L-serine:hydrogen-sulfide 2-amino-2-carboxyethyltransferase, EC 2.5.1.47, 2.5.1.65
   H2S + O-Acetyl-L-serine → Acetate + L-Cysteine  (cytosol)
   Genes: TBIS_RS04675

10. L-Cysteine hydrogen-sulfide-lyase (deaminating; pyruvate-forming), EC 4.1.99.1, 4.4.1.1, 4.4.1.28
   H2O + L-Cysteine → NH3 + Pyruvate + H+ + H2S  (cytosol)
   Genes: TBIS_RS15475 or TBIS_RS12025